A KEGG organism pathway
Organism: Caballeronia sp. NK8 (Prokaryotes > Bacteria > Betaproteobacteria > Caballeronia)
Derived from the reference map by orthology, which does not show that the pathway is active here.

[Reaction sequence 1]
1) D-Galactonate => 2-Dehydro-3-deoxy-D-galactonate. D-Galactonate <=> 2-Dehydro-3-deoxy-D-galactonate + H2O (R03033, EC 4.2.1.6). Catalysed by galactonate dehydratase: dgoD (NK8_03810), NK8_51810.
2) 2-Dehydro-3-deoxy-D-galactonate => 2-Dehydro-3-deoxy-6-phospho-D-galactonate. ATP + 2-Dehydro-3-deoxy-D-galactonate <=> ADP + 2-Dehydro-3-deoxy-6-phospho-D-galactonate (R03387, EC 2.7.1.58). Catalysed by 2-dehydro-3-deoxygalactonokinase: NK8_23560.
3) 2-Dehydro-3-deoxy-6-phospho-D-galactonate => D-Glyceraldehyde 3-phosphate. 2-Dehydro-3-deoxy-6-phospho-D-galactonate <=> Pyruvate + D-Glyceraldehyde 3-phosphate (R01064, EC 4.1.2.21). Catalysed by 2-dehydro-3-deoxyphosphogalactonate aldolase: NK8_23550.
4) D-Glyceraldehyde 3-phosphate => 3-Phospho-D-glyceroyl phosphate. D-Glyceraldehyde 3-phosphate + Orthophosphate + NAD+ <=> 3-Phospho-D-glyceroyl phosphate + NADH + H+ (R01061, EC 1.2.1.12). Catalysed by glyceraldehyde 3-phosphate dehydrogenase (phosphorylating): gap (NK8_23360).
5) 3-Phospho-D-glyceroyl phosphate => 3-Phospho-D-glycerate. ATP + 3-Phospho-D-glycerate <=> ADP + 3-Phospho-D-glyceroyl phosphate (R01512, EC 2.7.2.3). Catalysed by phosphoglycerate kinase: NK8_05320.

[Reaction sequence 2]
1) UDP-glucose <=> UDP-alpha-D-galactose (R00291, EC 5.1.3.2). Catalysed by UDP-glucose 4-epimerase: galE (NK8_21410), NK8_34910.
2) UDP-alpha-D-galactose <=> UDP-alpha-D-galactofuranose (R00505, EC 5.4.99.9). Catalysed by UDP-galactopyranose mutase: glf (NK8_67910), glf (NK8_83260).

[Further reactions]
D-Galactose <=> alpha-D-Galactose (R10619, EC 5.1.3.3). Catalysed by aldose 1-epimerase: NK8_23480, NK8_35330, NK8_59710, NK8_61280, NK8_61410.
Galactitol => D-Tagatose. Galactitol + NAD+ <=> D-Tagatose + NADH + H+ (R02928, EC 1.1.1.16). Catalysed by galactitol 2-dehydrogenase / sorbitol dehydrogenase: NK8_05700.
D-Tagatose <=> D-Tagatose 6-phosphate. ATP + D-Tagatose <=> ADP + D-Tagatose 6-phosphate (R02927, EC 2.7.1.101). Catalysed by tagatose kinase: NK8_32290.
D-Tagatose 1,6-bisphosphate <=> Glycerone phosphate + D-Glyceraldehyde 3-phosphate (R01069, EC 4.1.2.40). Catalysed by D-tagatose-1,6-bisphosphate aldolase subunit GatZ/KbaZ: NK8_32300.
D-Galactose => D-Galactonate. D-Galactose + Oxygen + H2O <=> D-Galactonate + Hydrogen peroxide (R01098, EC 1.1.3.9). Catalysed by galactose oxidase: NK8_47680.
alpha-D-Glucose <=> alpha-D-Glucose 6-phosphate. ATP + alpha-D-Glucose <=> ADP + alpha-D-Glucose 6-phosphate (R01786, EC 2.7.1.2). Catalysed by glucokinase: NK8_07970.
Galactan => D-Galactose. Galactan + H2O <=> D-Galactose + Galactan (R01105, EC 3.2.1.23). Catalysed by beta-galactosidase: NK8_57890.
Sucrose => D-Glucose + D-Fructose. Sucrose + H2O <=> D-Fructose + D-Glucose (R00801, EC 3.2.1.20). Catalysed by alpha-glucosidase: NK8_75800.
D-Glucose 1-phosphate <=> UDP-glucose. UTP + D-Glucose 1-phosphate <=> Diphosphate + UDP-glucose (R00289, EC 2.7.7.9). Catalysed by UTP--glucose-1-phosphate uridylyltransferase: galU (NK8_18860).
D-Glucose 1-phosphate <=> alpha-D-Glucose 6-phosphate (R00959, EC 5.4.2.2). Catalysed by phosphomannomutase / phosphoglucomutase: NK8_21370.

Name of this pathway: Galactose metabolism - Caballeronia sp. NK8
KEGG pathway cabk00052
Class: Metabolism > Carbohydrate metabolism

[Modules complete in this genome]
Galactonate degradation, De Ley-Doudoroff pathway, galactonate => glycerate-3P (M00552)
UDP-Galf biosynthesis, UDP-Glc => UDP-Galf (M01004)
